Tyrosine metabolism in Streptococcus pneumoniae GA16121
Subsystem of AGORA2 Streptococcus pneumoniae GA16121, a genome-scale metabolic model of Streptococcus pneumoniae GA16121, version 2.01. It holds 3 reactions and 4 genes.

1. prephenate dehydrogenase, EC 1.3.1.12
   NAD+ + Prephenate => 3-(4-hydroxyphenyl)pyruvate + CO2 + NADH  (cytosol)
   Genes: 760779.3.1288_15.peg

2. Tyrosine Transaminase, EC 2.6.1.1, 2.6.1.5, 2.6.1.57, 2.6.1.9
   2-Oxoglutarate + L-tyrosine <=> 3-(4-hydroxyphenyl)pyruvate + L-glutamate  (cytosol)
   Genes: 760779.3.1470_21.peg or 760779.3.21_18.peg

3. PrephenateNADP+ oxidoreductase(decarboxylating), EC 1.3.1.13
   NADP+ + Prephenate => 3-(4-hydroxyphenyl)pyruvate + CO2 + NADPH  (cytosol)
   Genes: SPAR38_RS09690